# Nucleotide metabolism - Oceanicola sp. D3
KEGG pathway ocd01232
Organism: Oceanicola sp. D3 (Prokaryotes > Bacteria > Alphaproteobacteria > Oceanicola)
Genes are placed on KEGG's reference pathway by orthology. The organism may not use every step.
Only part of this genome's gene assignments is listed here.
Class: Pathway map

## Deoxyribonucleotide biosynthesis, ADP/GDP/CDP/UDP => dATP/dGTP/dCTP/dUTP (module M00053, complete in this genome)
1) ADP => dADP. dADP + Thioredoxin disulfide + H2O <=> Thioredoxin + ADP (R02017, EC 1.17.4.1). Catalysed by ribonucleoside-diphosphate reductase alpha chain: FHY55_08810, FHY55_16255, nrdE (FHY55_16675); ribonucleoside-diphosphate reductase beta chain: nrdF (FHY55_16680).
2) dADP <=> dATP. ATP + dADP <=> ADP + dATP (R01137, EC 2.7.4.6). Catalysed by nucleoside-diphosphate kinase: FHY55_13160.
3) New starting compound: GDP => dGDP. dGDP + Thioredoxin disulfide + H2O <=> GDP + Thioredoxin (R02019, EC 1.17.4.1). Catalysed by ribonucleoside-diphosphate reductase alpha chain: FHY55_08810, FHY55_16255, nrdE; ribonucleoside-diphosphate reductase beta chain: nrdF.
4) dGDP <=> dGTP. ATP + dGDP <=> ADP + dGTP (R01857, EC 2.7.4.6). Catalysed by nucleoside-diphosphate kinase: FHY55_13160.
5) New starting compound: CDP => dCDP. dCDP + Thioredoxin disulfide + H2O <=> Thioredoxin + CDP (R02024, EC 1.17.4.1). Catalysed by ribonucleoside-diphosphate reductase alpha chain: FHY55_08810, FHY55_16255, nrdE; ribonucleoside-diphosphate reductase beta chain: nrdF.
6) dCDP <=> dCTP. ATP + dCDP <=> ADP + dCTP (R02326, EC 2.7.4.6). Catalysed by nucleoside-diphosphate kinase: FHY55_13160.
7) New starting compound: UDP <=> dUDP. dUDP + Thioredoxin disulfide + H2O <=> Thioredoxin + UDP (R02018, EC 1.17.4.1). Catalysed by ribonucleoside-diphosphate reductase alpha chain: FHY55_08810, FHY55_16255, nrdE; ribonucleoside-diphosphate reductase beta chain: nrdF.
8) dUDP <=> dUTP. ATP + dUDP <=> ADP + dUTP (R02331, EC 2.7.4.6). Catalysed by nucleoside-diphosphate kinase: FHY55_13160.

## Pyrimidine deoxyribonucleotide biosynthesis, UDP => dTTP (module M00938, complete in this genome)
1) UDP <=> dUDP. Reaction R02018 (FHY55_08810, FHY55_16255, nrdE, nrdF), as in step 7 of module M00053.
2) dUDP <=> dUTP. Reaction R02331 (FHY55_13160), as in step 8 of module M00053.
3) dUTP => dUMP. dUTP + H2O <=> dUMP + Diphosphate (R02100, EC 3.6.1.23). Catalysed by dUTP diphosphatase: FHY55_02960.
4) dUMP => dTMP. dUMP + 5,10-Methylenetetrahydrofolate <=> Dihydrofolate + dTMP (R02101, EC 2.1.1.45). Catalysed by thymidylate synthase: FHY55_07225.
5) dTMP => dTDP. ATP + dTMP <=> ADP + dTDP (R02094, EC 2.7.4.9). Catalysed by dTMP kinase: FHY55_14035.
6) dTDP <=> dTTP. ATP + dTDP <=> ADP + dTTP (R02093, EC 2.7.4.6). Catalysed by nucleoside-diphosphate kinase: FHY55_13160.

## Guanine ribonucleotide biosynthesis, IMP => GDP,GTP (module M00050, complete in this genome)
1) IMP => Xanthosine 5'-phosphate. IMP + NAD+ + H2O <=> Xanthosine 5'-phosphate + NADH + H+ (R01130, EC 1.1.1.205). Catalysed by IMP dehydrogenase: guaB (FHY55_09830).
2) Xanthosine 5'-phosphate => GMP. ATP + Xanthosine 5'-phosphate + Ammonia <=> AMP + Diphosphate + GMP (R01230, EC 6.3.5.2). Catalysed by GMP synthase (glutamine-hydrolysing): FHY55_04280, guaA (FHY55_09980). Alternatively: ATP + Xanthosine 5'-phosphate + L-Glutamine + H2O <=> AMP + Diphosphate + GMP + L-Glutamate (R01231, EC 6.3.5.2). Catalysed by GMP synthase (glutamine-hydrolysing): FHY55_04280, guaA.
3) GMP <=> GDP. ATP + GMP <=> ADP + GDP (R00332, EC 2.7.4.8). Catalysed by guanylate kinase: FHY55_11800.
4) GDP <=> GTP. ATP + GDP <=> ADP + GTP (R00330, EC 2.7.4.6). Catalysed by nucleoside-diphosphate kinase: FHY55_13160.

## Pyrimidine ribonucleotide biosynthesis, UMP => UDP/UTP,CDP/CTP (module M00052, complete in this genome)
1) UMP <=> UDP. ATP + UMP <=> ADP + UDP (R00158, EC 2.7.4.22). Catalysed by uridylate kinase: FHY55_10565.
2) UDP <=> UTP. ATP + UDP <=> ADP + UTP (R00156, EC 2.7.4.6). Catalysed by nucleoside-diphosphate kinase: FHY55_13160.
3) UTP => CTP. ATP + UTP + Ammonia <=> ADP + Orthophosphate + CTP (R00571, EC 6.3.4.2). Catalysed by CTP synthase: FHY55_15580. Alternatively: ATP + UTP + L-Glutamine + H2O <=> ADP + Orthophosphate + CTP + L-Glutamate (R00573, EC 6.3.4.2). Catalysed by CTP synthase: FHY55_15580.
4) CTP <=> CDP. ATP + CDP <=> ADP + CTP (R00570, EC 2.7.4.6). Catalysed by nucleoside-diphosphate kinase: FHY55_13160.

## Adenine ribonucleotide degradation, AMP => Urate (module M00958, complete in this genome)
1) AMP => IMP. Reaction R00181.
2) IMP => Inosine. IMP + H2O <=> Inosine + Orthophosphate (R01126, EC 3.1.3.5). Catalysed by 5'/3'-nucleotidase: surE (FHY55_09370); 5'-nucleotidase / UDP-sugar diphosphatase: FHY55_03785.
3) From the substrate of step 1: AMP => Adenosine. AMP + H2O <=> Adenosine + Orthophosphate (R00183, EC 3.1.3.5). Catalysed by 5'/3'-nucleotidase: surE; 5'-nucleotidase / UDP-sugar diphosphatase: FHY55_03785.
4) Adenosine => Inosine. Adenosine + H2O <=> Inosine + Ammonia (R01560, EC 3.5.4.4). Catalysed by adenosine deaminase: FHY55_05095; purine-nucleoside/S-methyl-5'-thioadenosine phosphorylase / adenosine deaminase: pgeF (FHY55_17285).
5) Inosine <=> Hypoxanthine. Inosine + Orthophosphate <=> Hypoxanthine + alpha-D-Ribose 1-phosphate (R01863, EC 2.4.2.1). Catalysed by purine-nucleoside phosphorylase: FHY55_19930; purine-nucleoside phosphorylase: deoD (FHY55_05935); purine-nucleoside/S-methyl-5'-thioadenosine phosphorylase / adenosine deaminase: pgeF.
6) Hypoxanthine => Xanthine. Hypoxanthine + NAD+ + H2O <=> Xanthine + NADH + H+ (R01768, EC 1.17.1.4). Catalysed by xanthine dehydrogenase small subunit: xdhA (FHY55_16315); xanthine dehydrogenase large subunit: xdhB (FHY55_16320).
7) Xanthine => Urate. Xanthine + NAD+ + H2O <=> Urate + NADH + H+ (R02103, EC 1.17.1.4). Catalysed by xanthine dehydrogenase small subunit: xdhA; xanthine dehydrogenase large subunit: xdhB.

## Adenine ribonucleotide biosynthesis, IMP => ADP,ATP (module M00049, complete in this genome)
1) IMP => N6-(1,2-Dicarboxyethyl)-AMP. GTP + IMP + L-Aspartate <=> GDP + Orthophosphate + N6-(1,2-Dicarboxyethyl)-AMP (R01135, EC 6.3.4.4). Catalysed by adenylosuccinate synthase: FHY55_15570.
2) N6-(1,2-Dicarboxyethyl)-AMP => AMP. N6-(1,2-Dicarboxyethyl)-AMP <=> Fumarate + AMP (R01083, EC 4.3.2.2). Catalysed by adenylosuccinate lyase: FHY55_10910.
3) AMP <=> ADP. ATP + AMP <=> 2 ADP (R00127, EC 2.7.4.3). Catalysed by adenylate kinase: FHY55_02545, FHY55_17860.
4) ADP <=> ATP. ATP + NDP <=> ADP + Nucleoside triphosphate (R00331, EC 2.7.4.6). Catalysed by nucleoside-diphosphate kinase: FHY55_13160.

## Guanine ribonucleotide degradation, GMP => Urate (module M00959, complete in this genome)
1) GMP => Guanosine. GMP + H2O <=> Guanosine + Orthophosphate (R01227, EC 3.1.3.5). Catalysed by 5'/3'-nucleotidase: surE; 5'-nucleotidase / UDP-sugar diphosphatase: FHY55_03785.
2) Guanosine <=> Guanine. Guanosine + Orthophosphate <=> Guanine + alpha-D-Ribose 1-phosphate (R02147, EC 2.4.2.1). Catalysed by purine-nucleoside phosphorylase: FHY55_19930; purine-nucleoside phosphorylase: deoD; purine-nucleoside/S-methyl-5'-thioadenosine phosphorylase / adenosine deaminase: pgeF.
3) Guanine => Xanthine. Guanine + H2O <=> Xanthine + Ammonia (R01676, EC 3.5.4.3). Catalysed by guanine deaminase: guaD (FHY55_15200), FHY55_16730.
4) Xanthine => Urate. Reaction R02103 (xdhA, xdhB), as in step 7 of module M00958.

## Further reactions
AMP => Adenine. AMP + H2O <=> Adenine + D-Ribose 5-phosphate (R00182, EC 3.2.2.4). Catalysed by AMP nucleosidase: FHY55_00970.
Adenine <=> AMP. AMP + Diphosphate <=> Adenine + 5-Phospho-alpha-D-ribose 1-diphosphate (R00190, EC 2.4.2.7). Catalysed by adenine phosphoribosyltransferase: FHY55_06650.
Adenine => Hypoxanthine. Adenine + H2O <=> Hypoxanthine + Ammonia (R01244, EC 3.5.4.2). Catalysed by adenine deaminase: ade (FHY55_00975).
Hypoxanthine => IMP. IMP + Diphosphate <=> Hypoxanthine + 5-Phospho-alpha-D-ribose 1-diphosphate (R01132, EC 2.4.2.8). Catalysed by hypoxanthine phosphoribosyltransferase: hpt (FHY55_10735).
dGTP => Deoxyguanosine. dGTP + H2O <=> Deoxyguanosine + Triphosphate (R01856, EC 3.1.5.1). Catalysed by dGTPase: FHY55_12135.
dGMP => Deoxyguanosine. dGMP + H2O <=> Deoxyguanosine + Orthophosphate (R01968, EC 3.1.3.5, 3.1.3.89). Catalysed by 5'/3'-nucleotidase: surE; 5'-nucleotidase: FHY55_01660; 5'-nucleotidase / UDP-sugar diphosphatase: FHY55_03785.
Deoxyguanosine <=> Guanine. Deoxyguanosine + Orthophosphate <=> Guanine + 2-Deoxy-D-ribose 1-phosphate (R01969, EC 2.4.2.1). Catalysed by purine-nucleoside phosphorylase: FHY55_19930; purine-nucleoside phosphorylase: deoD.
Guanine => GMP. GMP + Diphosphate <=> Guanine + 5-Phospho-alpha-D-ribose 1-diphosphate (R01229, EC 2.4.2.22, 2.4.2.8). Catalysed by hypoxanthine phosphoribosyltransferase: hpt; xanthine phosphoribosyltransferase: FHY55_08775.
dGMP <=> dGDP. ATP + dGMP <=> ADP + dGDP (R02090, EC 2.7.4.8). Catalysed by guanylate kinase: FHY55_11800.
Uracil => UMP. UMP + Diphosphate <=> Uracil + 5-Phospho-alpha-D-ribose 1-diphosphate (R00966, EC 2.4.2.9). Catalysed by uracil phosphoribosyltransferase: FHY55_05100.
UMP => Uridine. UMP + H2O <=> Uridine + Orthophosphate (R00963, EC 3.1.3.5). Catalysed by 5'/3'-nucleotidase: surE; 5'-nucleotidase / UDP-sugar diphosphatase: FHY55_03785.
CMP => Cytidine. CMP + H2O <=> Cytidine + Orthophosphate (R00511, EC 3.1.3.5). Catalysed by 5'/3'-nucleotidase: surE; 5'-nucleotidase / UDP-sugar diphosphatase: FHY55_03785.
CMP <=> CDP. ATP + CMP <=> ADP + CDP (R00512, EC 2.7.4.25). Catalysed by CMP/dCMP kinase: FHY55_04415.
Cytidine => Uridine. Cytidine + H2O <=> Uridine + Ammonia (R01878, EC 3.5.4.5). Catalysed by cytidine deaminase: FHY55_05080.
dUMP => dUDP. ATP + dUMP <=> ADP + dUDP (R02098, EC 2.7.4.9). Catalysed by dTMP kinase: FHY55_14035.
dUMP => Deoxyuridine. dUMP + H2O <=> Deoxyuridine + Orthophosphate (R02102, EC 3.1.3.5, 3.1.3.89). Catalysed by 5'/3'-nucleotidase: surE; 5'-nucleotidase: FHY55_01660; 5'-nucleotidase / UDP-sugar diphosphatase: FHY55_03785.
Deoxyuridine => dUMP. ATP + Deoxyuridine <=> ADP + dUMP (R02099, EC 2.7.1.21). Catalysed by thymidine kinase: FHY55_17250.
dCMP => Deoxycytidine. dCMP + H2O <=> Deoxycytidine + Orthophosphate (R01664, EC 3.1.3.5, 3.1.3.89). Catalysed by 5'/3'-nucleotidase: surE; 5'-nucleotidase: FHY55_01660; 5'-nucleotidase / UDP-sugar diphosphatase: FHY55_03785.
dCMP <=> dCDP. ATP + dCMP <=> ADP + dCDP (R01665, EC 2.7.4.25). Catalysed by CMP/dCMP kinase: FHY55_04415.
Deoxycytidine => Deoxyuridine. Deoxycytidine + H2O <=> Deoxyuridine + Ammonia (R02485, EC 3.5.4.5). Catalysed by cytidine deaminase: FHY55_05080.
dCTP => dUTP. dCTP + H2O <=> dUTP + Ammonia (R02325, EC 3.5.4.13). Catalysed by dCTP deaminase: FHY55_10015.
dTMP => Thymidine. dTMP + H2O <=> Thymidine + Orthophosphate (R01569, EC 3.1.3.5, 3.1.3.89). Catalysed by 5'/3'-nucleotidase: surE; 5'-nucleotidase: FHY55_01660; 5'-nucleotidase / UDP-sugar diphosphatase: FHY55_03785.
Thymidine => dTMP. ATP + Thymidine <=> ADP + dTMP (R01567, EC 2.7.1.21). Catalysed by thymidine kinase: FHY55_17250.
Thymidine <=> Thymine. Thymidine + Orthophosphate <=> Thymine + 2-Deoxy-D-ribose 1-phosphate (R01570, EC 2.4.2.4). Catalysed by thymidine phosphorylase: FHY55_05085.
dTTP => dTMP. dTTP + H2O <=> dTMP + Diphosphate (R11323, EC 3.6.1.9). Catalysed by nucleoside triphosphate diphosphatase: mazG (FHY55_08965).
Adenosine <=> Adenine. Adenosine + Orthophosphate <=> Adenine + alpha-D-Ribose 1-phosphate (R01561, EC 2.4.2.1). Catalysed by purine-nucleoside phosphorylase: FHY55_19930; purine-nucleoside phosphorylase: deoD; purine-nucleoside/S-methyl-5'-thioadenosine phosphorylase / adenosine deaminase: pgeF.
Xanthine => Xanthosine 5'-phosphate. Xanthosine 5'-phosphate + Diphosphate <=> Xanthine + 5-Phospho-alpha-D-ribose 1-diphosphate (R02142, EC 2.4.2.22, 2.4.2.8). Catalysed by hypoxanthine phosphoribosyltransferase: hpt; xanthine phosphoribosyltransferase: FHY55_08775.
Xanthosine 5'-phosphate => Xanthosine. Xanthosine 5'-phosphate + H2O <=> Xanthosine + Orthophosphate (R02719, EC 3.1.3.5). Catalysed by 5'/3'-nucleotidase: surE; 5'-nucleotidase / UDP-sugar diphosphatase: FHY55_03785.
Xanthosine <=> Xanthine. Xanthosine + Orthophosphate <=> Xanthine + alpha-D-Ribose 1-phosphate (R02297, EC 2.4.2.1). Catalysed by purine-nucleoside phosphorylase: FHY55_19930; purine-nucleoside phosphorylase: deoD.
ATP => AMP. ATP + H2O <=> AMP + Diphosphate (R00087, EC 3.6.1.9). Catalysed by nucleoside triphosphate diphosphatase: mazG.
GTP => GMP. GTP + H2O <=> GMP + Diphosphate (R00426, EC 3.6.1.9). Catalysed by nucleoside triphosphate diphosphatase: mazG.
UTP => UMP. UTP + H2O <=> UMP + Diphosphate (R00662, EC 3.6.1.9). Catalysed by nucleoside triphosphate diphosphatase: mazG.
CTP => CMP. CTP + H2O <=> CMP + Diphosphate (R00515, EC 3.6.1.9). Catalysed by nucleoside triphosphate diphosphatase: mazG.
XTP => Xanthosine 5'-phosphate. XTP + H2O <=> Xanthosine 5'-phosphate + Diphosphate (R02720, EC 3.6.1.66). Catalysed by XTP/dITP diphosphohydrolase: rdgB (FHY55_01460).
dIDP <=> dITP. ATP + dIDP <=> ADP + dITP (R03530, EC 2.7.4.6). Catalysed by nucleoside-diphosphate kinase: FHY55_13160.
dITP => 2'-Deoxyinosine 5'-phosphate. dITP + H2O <=> 2'-Deoxyinosine 5'-phosphate + Diphosphate (R03531, EC 3.6.1.66). Catalysed by XTP/dITP diphosphohydrolase: rdgB.
2'-Deoxyinosine 5'-phosphate => Deoxyinosine. 2'-Deoxyinosine 5'-phosphate + H2O <=> Deoxyinosine + Orthophosphate (R12958, EC 3.1.3.5, 3.1.3.89). Catalysed by 5'/3'-nucleotidase: surE; 5'-nucleotidase: FHY55_01660; 5'-nucleotidase / UDP-sugar diphosphatase: FHY55_03785.
Deoxyinosine <=> Hypoxanthine. Deoxyinosine + Orthophosphate <=> Hypoxanthine + 2-Deoxy-D-ribose 1-phosphate (R02748, EC 2.4.2.1). Catalysed by purine-nucleoside phosphorylase: FHY55_19930; purine-nucleoside phosphorylase: deoD.
IDP <=> ITP. ATP + IDP <=> ADP + ITP (R00722, EC 2.7.4.6). Catalysed by nucleoside-diphosphate kinase: FHY55_13160.
dAMP <=> dADP. ATP + dAMP <=> ADP + dADP (R01547, EC 2.7.4.3). Catalysed by adenylate kinase: FHY55_02545, FHY55_17860.
dAMP => Deoxyadenosine. dAMP + H2O <=> Deoxyadenosine + Orthophosphate (R02088, EC 3.1.3.5, 3.1.3.89). Catalysed by 5'/3'-nucleotidase: surE; 5'-nucleotidase: FHY55_01660; 5'-nucleotidase / UDP-sugar diphosphatase: FHY55_03785.
Deoxyadenosine => Deoxyinosine. Deoxyadenosine + H2O <=> Deoxyinosine + Ammonia (R02556, EC 3.5.4.4). Catalysed by adenosine deaminase: FHY55_05095.
Deoxyadenosine <=> Adenine. Deoxyadenosine + Orthophosphate <=> Adenine + 2-Deoxy-D-ribose 1-phosphate (R02557, EC 2.4.2.1). Catalysed by purine-nucleoside phosphorylase: FHY55_19930; purine-nucleoside phosphorylase: deoD.

## Modules complete in this genome
Adenine ribonucleotide biosynthesis, IMP => ADP,ATP (M00049)
Guanine ribonucleotide biosynthesis, IMP => GDP,GTP (M00050)
Pyrimidine ribonucleotide biosynthesis, UMP => UDP/UTP,CDP/CTP (M00052)
Deoxyribonucleotide biosynthesis, ADP/GDP/CDP/UDP => dATP/dGTP/dCTP/dUTP (M00053)
Pyrimidine deoxyribonucleotide biosynthesis, UDP => dTTP (M00938)
Guanine ribonucleotide degradation, GMP => Urate (M00959)
Adenine ribonucleotide degradation, AMP => Urate (M00958)
